Dechloromonas_aromatica_RCB_SEED_model (elenagasl/regolith-fertilization-models): Valine, leucine and isoleucine biosynthesis
Organism: Dechloromonas aromatica RCB
8 reactions and 8 genes.
The model file names no subsystems; reactions are grouped by the subsystem or pathway that their identifiers have in BiGG, VMH, KEGG or MetaCyc, so a group may be only a fragment of its pathway.

1. L-Valine:pyruvate aminotransferase, EC 2.6.1.66
   Pyruvate + L-Valine ⇌ L-Alanine + 3-Methyl-2-oxobutanoate  (cytosol_0)
   Genes: fig|159087.6.peg.673

2. acetyl CoA 3 methyl 2 oxobutanoate C acetyltransferase thioester hydrolysing carboxymethyl forming, EC 2.3.3.13, 4.1.3.12
   H2O + Acetyl-CoA + 3-Methyl-2-oxobutanoate → CoA + H+ + 2-Isopropylmalate  (cytosol_0)
   Genes: fig|159087.6.peg.518 or fig|159087.6.peg.3050

3. 2-Isopropylmalate hydro-lyase, EC 4.2.1.33
   2-Isopropylmalate ⇌ H2O + 2-Isopropylmaleate  (cytosol_0)
   Genes: fig|159087.6.peg.861 or fig|159087.6.peg.859 or (fig|159087.6.peg.859 and fig|159087.6.peg.861)

4. 3-Isopropylmalate hydro-lyase, EC 4.2.1.33
   3-Isopropylmalate ⇌ H2O + 2-Isopropylmaleate  (cytosol_0)
   Genes: fig|159087.6.peg.861 or fig|159087.6.peg.859 or (fig|159087.6.peg.861 and fig|159087.6.peg.859)

5. 3-Isopropylmalate:NAD+ oxidoreductase, EC 1.1.1.85
   NAD + 3-Isopropylmalate ⇌ NADH + H+ + 2-isopropyl-3-oxosuccinate  (cytosol_0)
   Genes: (fig|159087.6.peg.862 or fig|159087.6.peg.3758) or (fig|159087.6.peg.862 or fig|159087.6.peg.3758)

6. 2-Oxo-4-methyl-3-carboxypentanoate decarboxylation
   H+ + 2-isopropyl-3-oxosuccinate → CO2 + 4MOP  (cytosol_0)
   Genes: fig|159087.6.peg.862 or fig|159087.6.peg.3758

7. 2 3 Dihydroxy 3 methylpentanoate hydro lyase, EC 4.2.1.9
   2,3-Dihydroxy-3-methylvalerate → H2O + 3MOP  (cytosol_0)
   Genes: fig|159087.6.peg.310

8. 2R 3S 3 methylmalate NAD plus oxidoreductase, EC 1.1.1.85
   NADH + CO2 + 2-Oxobutyrate ⇌ NAD + D-erythro-3-Methylmalate  (cytosol_0)
   Genes: fig|159087.6.peg.3758 or fig|159087.6.peg.862

Genes: fig|159087.6.peg.518, fig|159087.6.peg.3050, fig|159087.6.peg.673, fig|159087.6.peg.861, fig|159087.6.peg.859, fig|159087.6.peg.862, fig|159087.6.peg.3758, fig|159087.6.peg.310